# Degradation of aromatic compounds - Alloacidobacterium dinghuense
KEGG pathway adin01220
Organism: Alloacidobacterium dinghuense (Prokaryotes > Bacteria > Acidobacteriota > Alloacidobacterium)
Genes are placed on KEGG's reference pathway by orthology. The organism may not use every step.
Class: Pathway map

[Reactions]
- 2-Hydroxy-2,4-pentadienoate => 4-Hydroxy-2-oxopentanoate. 2-Hydroxy-2,4-pentadienoate + H2O <=> 4-Hydroxy-2-oxopentanoate (R02601, EC 4.2.1.80). Catalysed by 2-keto-4-pentenoate hydratase: H7849_26005.
- 4-Methylbenzyl alcohol => p-Tolualdehyde. 4-Methylbenzyl alcohol + NAD+ <=> p-Tolualdehyde + NADH + H+ (R05282, EC 1.1.1.90). Catalysed by aryl-alcohol dehydrogenase: H7849_10295, H7849_21955.
- 2-Methylbenzyl alcohol => 2-Methylbenzaldehyde. 2-Methylbenzyl alcohol + NAD+ <=> 2-Methylbenzaldehyde + NADH + H+ (R05348, EC 1.1.1.90). Catalysed by aryl-alcohol dehydrogenase: H7849_10295, H7849_21955.
- 3-Methylbenzyl alcohol => 3-Methylbenzaldehyde. 3-Methylbenzyl alcohol + NAD+ <=> 3-Methylbenzaldehyde + NADH + H+ (R05347, EC 1.1.1.90). Catalysed by aryl-alcohol dehydrogenase: H7849_10295, H7849_21955.
- Benzyl alcohol => Benzaldehyde. Benzyl alcohol + NAD+ <=> Benzaldehyde + NADH + H+ (R01763, EC 1.1.1.90). Catalysed by aryl-alcohol dehydrogenase: H7849_10295, H7849_21955.
- Phenol => 4-Hydroxybenzoate. 4-Hydroxybenzoate <=> Phenol + CO2 (R01238, EC 4.1.1.61). Catalysed by flavin prenyltransferase: H7849_09460.
- epsilon-Caprolactone => 6-Hydroxyhexanoic acid. epsilon-Caprolactone + H2O <=> 6-Hydroxyhexanoic acid (R03751, EC 3.1.1.17). Catalysed by gluconolactonase: H7849_14590, H7849_15365, H7849_15685.
- 6-Hydroxyhexanoic acid => Adipate semialdehyde. 6-Hydroxyhexanoic acid + NADP+ <=> Adipate semialdehyde + NADPH + H+ (R05231, EC 1.1.1.2). Catalysed by alcohol dehydrogenase (NADP+): H7849_22980.
- 1-Hydroxymethylnaphthalene => 1-Naphthaldehyde. 1-Hydroxymethylnaphthalene + NAD+ <=> 1-Naphthaldehyde + NADH + H+ (R06917, EC 1.1.1.1). Catalysed by alcohol dehydrogenase, propanol-preferring: H7849_03210.
- (2-Naphthyl)methanol => 2-Naphthaldehyde. (2-Naphthyl)methanol + NAD+ <=> 2-Naphthaldehyde + NADH + H+ (R06927, EC 1.1.1.1). Catalysed by alcohol dehydrogenase, propanol-preferring: H7849_03210.
